Cofactor and Prosthetic Group Biosynthesis in an organism or community that the file does not name (part 2 of 2)
Subsystem of iEcDH1_1363 (pascalaldo/bigg_models_data), a genome-scale metabolic model of an organism or community that the file does not name. It holds 228 reactions and 179 genes.
The model file names no subsystems; reactions are grouped by the subsystem or pathway that their identifiers have in BiGG, VMH, KEGG or MetaCyc, so a group may be only a fragment of its pathway.

109. coproporphyrinogen oxidase (O2 required), EC 1.3.3.3
   Coproporphyrinogen III + 2 H+ + O2 -> 2 CO2 + 2 H2O + Protoporphyrinogen IX  (cytosol)
   Genes: EcDH1_1225

110. protoporphyrinogen oxidase (aerobic), EC 1.3.3.4
   1.5 O2 + Protoporphyrinogen IX -> 3 H2O + Protoporphyrin  (cytosol)
   Genes: EcDH1_4131

111. protoporphyrinogen oxidase (anaerobic), EC 1.3.3.4
   3 Fumarate + Protoporphyrinogen IX -> Protoporphyrin + 3 Succinate  (cytosol)
   Genes: EcDH1_4131

112. Oxygen Independent coproporphyrinogen-III oxidase, EC 1.3.98.3, 1.3.99.22
   2 S-Adenosyl-L-methionine + Coproporphyrinogen III -> 2 CO2 + 2 5'-Deoxyadenosine + 2 L-Methionine + Protoporphyrinogen IX  (cytosol)
   Genes: EcDH1_4120

113. O-Phospho-4-hydroxy-L-threonine:2-oxoglutarate aminotransferase, EC 2.6.1.52
   L-Glutamate + 2-Oxo-3-hydroxy-4-phosphobutanoate <-> 2-Oxoglutarate + O-Phospho-4-hydroxy-L-threonine  (cytosol)
   Genes: EcDH1_2736

114. 2-succinyl-5-enolpyruvyl-6-hydroxy-3-cyclohexene-1-carboxylate synthase, EC 2.2.1.9
   2-Oxoglutarate + H+ + Isochorismate -> 2-succinyl-5-enolpyruvyl-6-hydroxy-3-cyclohexene-1-carboxylate + CO2  (cytosol)
   Genes: EcDH1_1393

115. 2-succinyl-6-hydroxy-2,4-cyclohexadiene 1-carboxylate synthase, EC 4.2.99.20
   2-succinyl-5-enolpyruvyl-6-hydroxy-3-cyclohexene-1-carboxylate -> 2-Succinyl-6-hydroxy-2,4-cyclohexadiene-1-carboxylate + Pyruvate  (cytosol)
   Genes: EcDH1_1394

116. O-succinylbenzoate-CoA synthase, EC 4.2.1.113
   2-Succinyl-6-hydroxy-2,4-cyclohexadiene-1-carboxylate -> H2O + o-Succinylbenzoate  (cytosol)
   Genes: EcDH1_1396

117. o-succinylbenzoate-CoA ligase, EC 6.2.1.26
   ATP + CoA + o-Succinylbenzoate -> AMP + Diphosphate + O-Succinylbenzoyl-CoA  (cytosol)
   Genes: EcDH1_1397

118. 1,4-dihydroxy-2-napthoyl-CoA synthase
   H+ + O-Succinylbenzoyl-CoA -> 1,4-dihydroxy-2-napthoyl-CoA + H2O  (cytosol)
   Genes: EcDH1_1395

119. 1,4-dihydroxy-2-napthoyl-CoA thioesterase
   1,4-dihydroxy-2-napthoyl-CoA + H2O -> CoA + 1,4-Dihydroxy-2-naphthoate + H+  (cytosol)
   Genes: EcDH1_2899

120. naphthoate synthase, EC 4.1.3.36
   O-Succinylbenzoyl-CoA -> CoA + 1,4-Dihydroxy-2-naphthoate  (cytosol)
   Genes: EcDH1_1395

121. 4-Hydroxy-L-threonine synthase, EC 4.2.3, 4.2.3.1
   H2O + O-Phospho-4-hydroxy-L-threonine -> 4-Hydroxy-L-threonine + Phosphate  (cytosol)
   Genes: EcDH1_3592

122. 4-Hydroxy-L-threonine kinase, EC 2.7.1
   4-Hydroxy-L-threonine + ATP -> ADP + H+ + O-Phospho-4-hydroxy-L-threonine  (cytosol)
   Genes: EcDH1_3593

123. 4-amino-2-methyl-5-phosphomethylpyrimidine synthetase
   5-amino-1-(5-phospho-D-ribosyl)imidazole + H2O + NAD+ -> 4-Amino-2-methyl-5-phosphomethylpyrimidine + 2 Formate + 3 H+ + NADH  (cytosol)
   Genes: EcDH1_4000

124. phosphomethylpyrimidine kinase, EC 2.7.4.7
   4-Amino-2-methyl-5-phosphomethylpyrimidine + ATP -> 2-Methyl-4-amino-5-hydroxymethylpyrimidine diphosphate + ADP  (cytosol)
   Genes: EcDH1_1554

125. 2-Methyl-4-amino-5-hydroxymethylpyrimidine diphosphatase
   2-Methyl-4-amino-5-hydroxymethylpyrimidine diphosphate + H2O -> 4-Amino-2-methyl-5-phosphomethylpyrimidine + H+ + Phosphate  (cytosol)
   Genes: EcDH1_3163 or EcDH1_2513

126. aspartate 1-decarboxylase, EC 4.1.1.11, 4.1.1.15
   L-Aspartate + H+ -> beta-Alanine + CO2  (cytosol)
   Genes: EcDH1_3471

127. pantothenate synthase, EC 6.3.2.1
   beta-Alanine + ATP + (R)-Pantoate -> AMP + H+ + (R)-Pantothenate + Diphosphate  (cytosol)
   Genes: EcDH1_3469

128. pantothenate kinase, EC 2.7.1.33
   ATP + (R)-Pantothenate -> D-4'-Phosphopantothenate + ADP + H+  (cytosol)
   Genes: EcDH1_4016

129. phosphopantothenate-cysteine ligase, EC 6.3.2.5
   D-4'-Phosphopantothenate + CTP + L-Cysteine -> N-((R)-4-Phosphopantothenoyl)-L-cysteine + CMP + H+ + Diphosphate  (cytosol)
   Genes: EcDH1_0066

130. phosphopantothenoylcysteine decarboxylase, EC 4.1.1.36
   N-((R)-4-Phosphopantothenoyl)-L-cysteine + H+ -> CO2 + Pantetheine 4'-phosphate  (cytosol)
   Genes: EcDH1_0066

131. pantetheine-phosphate adenylyltransferase, EC 2.7.7.3
   ATP + H+ + Pantetheine 4'-phosphate -> Dephospho-CoA + Diphosphate  (cytosol)
   Genes: EcDH1_0071

132. dephospho-CoA kinase, EC 2.7.1.24
   ATP + Dephospho-CoA -> ADP + CoA + H+  (cytosol)
   Genes: EcDH1_3498

133. triphosphoribosyl-dephospho-CoA synthase, EC 2.4.2.52
   ATP + Dephospho-CoA -> 2'-(5''-triphosphoribosyl)-3'-dephospho-CoA + Adenine  (cytosol)
   Genes: EcDH1_3012

134. L-aspartate oxidase
   L-Aspartate + Ubiquinone-8 -> H+ + Iminoaspartate + Ubiquinol-8  (cytosol)
   Genes: EcDH1_1094

135. quinolinate synthase, EC 2.5.1.72
   Dihydroxyacetone phosphate + Iminoaspartate -> 2 H2O + Phosphate + Quinolinate  (cytosol)
   Genes: EcDH1_2892

136. nicotinate-nucleotide diphosphorylase (carboxylating), EC 2.4.2.19
   2 H+ + 5-Phospho-alpha-D-ribose 1-diphosphate + Quinolinate -> CO2 + Nicotinate D-ribonucleotide + Diphosphate  (cytosol)
   Genes: EcDH1_3493

137. Nicotinate-nucleotide dimethylbenzimidazole phosphoribosyltransferase, EC 2.4.2.21
   5,6-Dimethylbenzimidazole + Nicotinate D-ribonucleotide -> N1-(5-Phospho-alpha-D-ribosyl)-5,6-dimethylbenzimidazole + H+ + Nicotinate  (cytosol)
   Genes: EcDH1_1665

138. alpha-ribazole 5-phosphate phosphatase, EC 3.1.3.73
   N1-(5-Phospho-alpha-D-ribosyl)-5,6-dimethylbenzimidazole + H2O -> Phosphate + N1-(alpha-D-ribosyl)-5,6-dimethylbenzimidazole  (cytosol)
   Genes: EcDH1_2988

139. Adenosylcobalamin 5'-phosphate synthase, EC 2.7.8.26
   Adenosine-GDP-cobinamide + N1-(alpha-D-ribosyl)-5,6-dimethylbenzimidazole -> Adenosylcobalamin + GMP + H+  (cytosol)
   Genes: EcDH1_1664

140. cob(I)alamin adenosyltransferase, EC 2.5.1.17
   ATP + Cob(I)alamin + H+ <-> Adenosylcobalamin + Inorganic triphosphate  (cytosol)
   Genes: EcDH1_2379

141. Cobinamide adenyltransferase, EC 2.5.1.17
   ATP + Cobinamide + H+ <-> Adenosyl cobinamide + Inorganic triphosphate  (cytosol)
   Genes: EcDH1_2379

142. Adenosyl cobinamide kinase, EC 2.7.1.156
   Adenosyl cobinamide + ATP -> Adenosyl cobinamide phosphate + ADP + H+  (cytosol)
   Genes: EcDH1_1663

143. Adenosyl cobinamide phosphate guanyltransferase, EC 2.7.7.62
   Adenosyl cobinamide phosphate + GTP + H+ -> Adenosine-GDP-cobinamide + Diphosphate  (cytosol)
   Genes: EcDH1_1663

144. Adenosylcobalamin phosphate synthase
   N1-(5-Phospho-alpha-D-ribosyl)-5,6-dimethylbenzimidazole + Adenosine-GDP-cobinamide -> Adenosylcobalamin-phosphate + GMP + H+  (cytosol)
   Genes: EcDH1_1664

145. Adenosylcobalamin phosphate phosphatase
   Adenosylcobalamin-phosphate [cytosol] + H2O [periplasm] -> Adenosylcobalamin [cytosol] + Phosphate [periplasm]
   Genes: EcDH1_2988

146. nicotinic acid mononucleotide pyrophosphorylase, EC 6.3.4.21
   ATP + H2O + Nicotinate + 5-Phospho-alpha-D-ribose 1-diphosphate -> ADP + Nicotinate D-ribonucleotide + Phosphate + Diphosphate  (cytosol)
   Genes: EcDH1_2712

147. L-aspartate oxidase, EC 1.5.99
   L-Aspartate + Fumarate -> H+ + Iminoaspartate + Succinate  (cytosol)
   Genes: EcDH1_1094

148. L-aspartate oxidase, EC 1.4.3.16
   L-Aspartate + O2 -> Hydrogen peroxide + H+ + Iminoaspartate  (cytosol)
   Genes: EcDH1_1094

149. Biotin sulfoxide reductase
   d-biotin d-sulfoxide + H+ + NADH -> Biotin + H2O + NAD+  (cytosol)
   Genes: EcDH1_0161

150. Biotin sulfoxide reductase, EC 1.-.-.-
   d-biotin d-sulfoxide + H+ + NADPH -> Biotin + H2O + NADP+  (cytosol)
   Genes: EcDH1_0161

151. Chorismate pyruvate lyase, EC 4.1.3.40
   chorismate -> 4-Hydroxybenzoate + Pyruvate  (cytosol)
   Genes: EcDH1_3954

152. cyclic pyranopterin monophosphate synthase, EC 4.1.99.18
   GTP + H2O -> cyclic pyranopterin monophosphate + Diphosphate  (cytosol)
   Genes: EcDH1_2861 and EcDH1_2859

153. 3,4-Dihydroxy-2-butanone-4-phosphate synthase, EC 4.1.99.12
   D-Ribulose 5-phosphate -> 3,4-dihydroxy-2-butanone 4-phosphate + Formate + H+  (cytosol)
   Genes: EcDH1_0659

154. riboflavin synthase, EC 2.5.1.78, 2.5.1.9
   4-(1-D-Ribitylamino)-5-aminouracil + 3,4-dihydroxy-2-butanone 4-phosphate -> 6,7-Dimethyl-8-(1-D-ribityl)lumazine + 2 H2O + Phosphate  (cytosol)
   Genes: EcDH1_1978

155. riboflavin synthase, EC 2.5.1.9
   2 6,7-Dimethyl-8-(1-D-ribityl)lumazine -> 4-(1-D-Ribitylamino)-5-aminouracil + Riboflavin  (cytosol)
   Genes: EcDH1_3194

156. flavin reductase, EC 1.5.1.30, 1.5.1.41
   H+ + NADPH + Riboflavin -> NADP+ + Reduced riboflavin  (cytosol)
   Genes: EcDH1_4137 or (EcDH1_0925 and EcDH1_0924)

157. flavin reductase (NAD), EC 1.5.1.36, 1.5.1.41
   H+ + NADH + Riboflavin -> NAD+ + Reduced riboflavin  (cytosol)
   Genes: EcDH1_4137

158. riboflavin kinase, EC 2.7.1.26
   ATP + Riboflavin -> ADP + FMN + H+  (cytosol)
   Genes: EcDH1_3574

159. FMN adenylyltransferase, EC 2.7.7.2
   ATP + FMN + H+ -> FAD + Diphosphate  (cytosol)
   Genes: EcDH1_3574

160. FMN reductase, EC 1.5.1.-, 1.5.1.36, 1.5.1.39
   FMN + H+ + NADH -> Reduced FMN + NAD+  (cytosol)
   Genes: EcDH1_2706 or EcDH1_4137

161. FMN reductase, EC 1.5.1.-, 1.5.1.38, 1.5.1.39
   FMN + H+ + NADPH -> Reduced FMN + NADP+  (cytosol)
   Genes: EcDH1_4137 or EcDH1_2706 or (EcDH1_0925 and EcDH1_0924)

162. 2,3-dihydroxybenzoylserine hydrolase
   2,3-dihydroxybenzoylserine + H2O -> 2,3-Dihydroxybenzoate + L-Serine  (cytosol)

163. 2,3-dihydro-2,3-dihydroxybenzoate dehydrogenase, EC 1.3.1.28
   2,3-Dihydro-2,3-dihydroxybenzoate + NAD+ <-> 2,3-Dihydroxybenzoate + H+ + NADH  (cytosol)
   Genes: EcDH1_3030

164. 2,3-dihydroxybenzoate adenylate synthase, EC 2.7.7.58
   2,3-Dihydroxybenzoate + ATP + H+ -> (2,3-Dihydroxybenzoyl)adenylate + Diphosphate  (cytosol)
   Genes: EcDH1_3032

165. enterochelin synthase
   3 (2,3-Dihydroxybenzoyl)adenylate + 3 L-seryl-AMP -> 6 AMP + Enterochelin + 9 H+  (cytosol)
   Genes: EcDH1_3044

166. (L-seryl)adenylate synthase
   ATP + H+ + L-Serine <-> Diphosphate + L-seryl-AMP  (cytosol)
   Genes: EcDH1_3040

167. 1-Deoxy-D-xylulose kinase, EC 2.7.1
   ATP + 1-deoxy-D-xylulose -> ADP + 1-deoxy-D-xylulose 5-phosphate + H+  (cytosol)
   Genes: EcDH1_0146

168. Erythrose 4-phosphate dehydrogenase, EC 1.2.1.72
   D-Erythrose 4-phosphate + H2O + NAD+ <-> 4-Phospho-D-erythronate + 2 H+ + NADH  (cytosol)
   Genes: EcDH1_0766 or EcDH1_1863

169. Erythronate 4-phosphate (4per) dehydrogenase, EC 1.1.1.290
   4-Phospho-D-erythronate + NAD+ <-> H+ + NADH + 2-Oxo-3-hydroxy-4-phosphobutanoate  (cytosol)
   Genes: EcDH1_1336

170. FAD reductase, EC 1.5.1.36, 1.5.1.37, 1.5.1.45
   FAD + H+ + NADH -> FADH2 + NAD+  (cytosol)
   Genes: EcDH1_4137

171. FAD reductase, EC 1.5.1.30, 1.5.1.45
   FAD + H+ + NADPH -> FADH2 + NADP+  (cytosol)
   Genes: EcDH1_0925 and EcDH1_0924

172. GDP diphosphokinase, EC 2.7.6.5
   ATP + GDP -> AMP + H+ + Guanosine 3',5'-bis(diphosphate)  (cytosol)
   Genes: EcDH1_0904 or EcDH1_0055

173. guanosine-3',5'-bis(diphosphate) 3'-diphosphatase, EC 3.1.7.2
   H2O + Guanosine 3',5'-bis(diphosphate) -> GDP + Diphosphate  (cytosol)
   Genes: EcDH1_0055

174. glutathione hydralase (periplasmic), EC 3.4.19, 3.4.19.13
   Reduced glutathione + H2O -> Cys-Gly + L-Glutamate  (periplasm)
   Genes: EcDH1_0268

175. GTP cyclohydrolase I, EC 3.5.4.16
   GTP + H2O -> 2-Amino-4-hydroxy-6-(erythro-1,2,3-trihydroxypropyl)dihydropteridine triphosphate + Formate + H+  (cytosol)
   Genes: EcDH1_1505

176. 6-carboxy-5,6,7,8-tetrahydropterin synthase, EC 4.1.2.50
   2-Amino-4-hydroxy-6-(erythro-1,2,3-trihydroxypropyl)dihydropteridine triphosphate + H2O -> Acetaldehyde + 6-carboxy-5,6,7,8-tetrahydropterin + H+ + Inorganic triphosphate  (cytosol)
   Genes: EcDH1_0923

177. 7-deaza-7-carboxyguanine synthase, EC 4.3.99.3
   6-carboxy-5,6,7,8-tetrahydropterin + H+ -> 7-deaza-7-carboxyguanine + Ammonium  (cytosol)

178. 7-cyano-7-carbaguanine synthase, EC 6.3.4.20
   ATP + 7-deaza-7-carboxyguanine + Ammonium -> ADP + H2O + H+ + Phosphate + 7-cyano-7-carbaguanine  (cytosol)
   Genes: EcDH1_3165

179. 7-cyano-7-deazaguanine reductase, EC 1.7.1.13
   3 H+ + 2 NADPH + 7-cyano-7-carbaguanine -> 2 NADP+ + 7-aminomethyl-7-deazaguanine  (cytosol)
   Genes: EcDH1_0894

180. dihydroneopterin triphosphate 2'-epimerase, EC 5.1.99.
   2-Amino-4-hydroxy-6-(erythro-1,2,3-trihydroxypropyl)dihydropteridine triphosphate <-> dihydromonapterin-triphosphate  (cytosol)
   Genes: EcDH1_1353

181. Dihydroneopterin triphosphate pyrophosphatase, EC 3.6.1.67
   2-Amino-4-hydroxy-6-(erythro-1,2,3-trihydroxypropyl)dihydropteridine triphosphate + H2O -> Dihydroneopterin monophosphate + H+ + Diphosphate  (cytosol)
   Genes: EcDH1_3501 or EcDH1_1775

182. Dihydroneopterin monophosphate dephosphorylase, EC 3.6.1, 3.6.1.-
   Dihydroneopterin monophosphate + H2O -> Dihydroneopterin + Phosphate  (cytosol)

183. dihydroneopterin aldolase reversible, EC 4.1.2.25
   Dihydroneopterin <-> 6-hydroxymethyl dihydropterin + Glycolaldehyde  (cytosol)
   Genes: EcDH1_0642

184. 6-hydroxymethyl-dihydropterin pyrophosphokinase, EC 2.7.6.3
   6-hydroxymethyl dihydropterin + ATP -> 6-hydroxymethyl-dihydropterin pyrophosphate + AMP + H+  (cytosol)
   Genes: EcDH1_3460

185. Dihydroneopterin epimerase
   Dihydroneopterin <-> Dihydromonapterin  (cytosol)
   Genes: EcDH1_0642

186. Dihydromonapterin reductase
   Dihydromonapterin + H+ + NADPH -> NADP+ + Tetrahydromonapterin  (cytosol)
   Genes: EcDH1_2037

187. GTP cyclohydrolase II (25drapp), EC 3.5.4.25
   GTP + 3 H2O -> 2,5-Diamino-6-(ribosylamino)-4-(3H)-pyrimidinone 5'-phosphate + Formate + 2 H+ + Diphosphate  (cytosol)
   Genes: EcDH1_2370

188. diaminohydroxyphosphoribosylaminopryrimidine deaminase (25drapp), EC 3.5.4.26
   2,5-Diamino-6-(ribosylamino)-4-(3H)-pyrimidinone 5'-phosphate + H2O + H+ -> 5-Amino-6-(5'-phosphoribosylamino)uracil + Ammonium  (cytosol)
   Genes: EcDH1_3195

189. 5-amino-6-(5-phosphoribosylamino)uracil reductase, EC 1.1.1.193
   5-Amino-6-(5'-phosphoribosylamino)uracil + H+ + NADPH -> 5-Amino-6-(5'-phosphoribitylamino)uracil + NADP+  (cytosol)
   Genes: EcDH1_3195

190. pyrimidine phosphatase, EC 3.1.3.-, 3.1.3.104
   5-Amino-6-(5'-phosphoribitylamino)uracil + H2O -> 4-(1-D-Ribitylamino)-5-aminouracil + Phosphate  (cytosol)

191. GTP diphosphokinase, EC 2.7.6.5
   ATP + GTP -> AMP + Guanosine 3'-diphosphate 5'-triphosphate + H+  (cytosol)
   Genes: EcDH1_0904

192. guanosine 3'-diphosphate 5'-triphosphate 3'-diphosphatase, EC 3.1.7.2
   Guanosine 3'-diphosphate 5'-triphosphate + H2O -> GTP + Diphosphate  (cytosol)
   Genes: EcDH1_0055

193. guanosine-5'-triphosphate,3'-diphosphate diphosphatase, EC 3.6.1.11, 3.6.1.40
   Guanosine 3'-diphosphate 5'-triphosphate + H2O -> H+ + Phosphate + Guanosine 3',5'-bis(diphosphate)  (cytosol)
   Genes: EcDH1_4198

194. hydroxyethylthiazole kinase, EC 2.7.1.50
   4-Methyl-5-(2-hydroxyethyl)-thiazole + ATP -> 4-Methyl-5-(2-phosphoethyl)-thiazole + ADP + H+  (cytosol)
   Genes: EcDH1_1553

195. hydroxymethylpyrimidine kinase (ATP), EC 2.7.1.49
   4-Amino-5-hydroxymethyl-2-methylpyrimidine + ATP -> 4-Amino-2-methyl-5-phosphomethylpyrimidine + ADP + H+  (cytosol)
   Genes: EcDH1_1554 or EcDH1_1243

196. isochorismate synthase, EC 5.4.4.2
   chorismate <-> Isochorismate  (cytosol)
   Genes: EcDH1_1392

197. isochorismatase, EC 3.3.2.1
   H2O + Isochorismate -> 2,3-Dihydro-2,3-dihydroxybenzoate + Pyruvate  (cytosol)
   Genes: EcDH1_3031

198. Lipoate-ATP adenylate transferase, EC 2.7.7.63, 6.3.1.20
   ATP + Lipoate -> lipoyl-AMP + Diphosphate  (cytosol)
   Genes: EcDH1_3612

199. Lipoyl-adenylate protein ligase
   lipoyl-AMP -> AMP + lipoate (protein bound)  (cytosol)
   Genes: EcDH1_3612

200. Lipoyl(octanoyl) transferase
   H+ + Octanoyl-ACP (n-C8:0ACP) -> acyl carrier protein + octanoate (protein bound)  (cytosol)
   Genes: EcDH1_2996

201. Malonyl-CoA methyltransferase
   S-Adenosyl-L-methionine + Malonyl-CoA -> S-Adenosyl-L-homocysteine + malonyl-CoA methyl ester  (cytosol)
   Genes: EcDH1_2865

202. 3-Oxo-glutaryl-[ACP] methyl ester synthase
   H+ + Malonyl-[acyl-carrier protein] + malonyl-CoA methyl ester -> CO2 + CoA + 3-Oxo-glutaryl-[acyl-carrier protein] methyl ester  (cytosol)
   Genes: EcDH1_2556

203. 3-Oxo-glutaryl-[ACP] methyl ester reductase
   H+ + NADPH + 3-Oxo-glutaryl-[acyl-carrier protein] methyl ester -> 3-Hydroxyglutaryl-[acyl-carrier protein] methyl ester + NADP+  (cytosol)
   Genes: EcDH1_2554

204. 3-Oxo-glutaryl-[ACP] methyl ester dehydratase, EC 4.2.1.59
   3-Hydroxyglutaryl-[acyl-carrier protein] methyl ester -> Enoylglutaryl-[acyl-carrier protein] methyl ester + H2O  (cytosol)
   Genes: fabZ

205. Enoylglutaryl-[ACP] methyl ester reductase, EC 1.3.1.10
   Enoylglutaryl-[acyl-carrier protein] methyl ester + H+ + NADPH -> Glutaryl-[acyl-carrier protein] methyl ester + NADP+  (cytosol)
   Genes: EcDH1_2358

206. 3-Oxo-pimeloyl-[ACP] methyl ester synthase
   Glutaryl-[acyl-carrier protein] methyl ester + H+ + Malonyl-[acyl-carrier protein] -> acyl carrier protein + CO2 + 3-Oxo-pimeloyl-[acyl-carrier protein] methyl ester  (cytosol)
   Genes: EcDH1_1333

207. 3-Oxo-pimeloyl-[ACP] methyl ester reductase
   H+ + NADPH + 3-Oxo-pimeloyl-[acyl-carrier protein] methyl ester -> 3-Hydroxypimeloyl-[acyl-carrier protein] methyl ester + NADP+  (cytosol)
   Genes: EcDH1_2554

208. 3-Oxo-pimeloyl-[ACP] methyl ester dehydratase, EC 4.2.1.59
   3-Hydroxypimeloyl-[acyl-carrier protein] methyl ester -> Enoylpimeloyl-[acyl-carrier protein] methyl ester + H2O  (cytosol)
   Genes: fabZ

209. Enoylpimeloyl-[ACP] methyl ester reductase, EC 1.3.1.10
   Enoylpimeloyl-[acyl-carrier protein] methyl ester + H+ + NADPH -> NADP+ + Pimeloyl-[acyl-carrier protein] methyl ester  (cytosol)
   Genes: EcDH1_2358

210. Pimeloyl-[ACP] methyl ester esterase, EC 3.1.1.85
   H2O + Pimeloyl-[acyl-carrier protein] methyl ester -> Methanol + Pimeloyl-[acyl-carrier protein]  (cytosol)
   Genes: EcDH1_0301

211. 3-methyl-2-oxobutanoate hydroxymethyltransferase, EC 2.1.2.11
   3-Methyl-2-oxobutanoate + H2O + 5,10-Methylenetetrahydrofolate -> 2-Dehydropantoate + 5,6,7,8-Tetrahydrofolate  (cytosol)
   Genes: EcDH1_3468

212. 2-dehydropantoate 2-reductase, EC 1.1.1.169
   2-Dehydropantoate + H+ + NADPH -> NADP+ + (R)-Pantoate  (cytosol)
   Genes: EcDH1_3184 or EcDH1_4202

213. NAD diphosphatase, EC 3.6.1.22, 3.6.1.9
   H2O + NAD+ -> AMP + 2 H+ + NMN  (cytosol)
   Genes: EcDH1_3998 or EcDH1_1250

214. nicotinamide-nucleotide adenylyltransferase, EC 2.7.7.1, 2.7.7.18
   ATP + H+ + NMN -> NAD+ + Diphosphate  (cytosol)
   Genes: EcDH1_3608 or EcDH1_2987

215. nicotinamide-nucleotide amidase, EC 3.5.1.42
   H2O + NMN -> Ammonium + Nicotinate D-ribonucleotide  (cytosol)

216. NMN nucleosidase, EC 3.2.2.14
   H2O + NMN -> H+ + Nicotinamide + alpha-D-Ribose 5-phosphate  (cytosol)

217. nicotinamidase, EC 3.5.1.19
   H2O + Nicotinamide -> Nicotinate + Ammonium  (cytosol)
   Genes: EcDH1_1874

218. NAD kinase, EC 2.7.1.23
   ATP + NAD+ -> ADP + H+ + NADP+  (cytosol)
   Genes: EcDH1_1060

219. NAD nucleosidase, EC 3.2.2.5, 3.2.2.6, 3.5.1.-
   H2O + NAD+ -> ADPribose + H+ + Nicotinamide  (cytosol)

220. NADP phosphatase, EC 3.1.3.-, 3.1.3.1, 3.1.3.2
   H2O + NADP+ -> NAD+ + Phosphate  (cytosol)

221. NAD synthase (nh3), EC 6.3.1.5, 6.3.5.1
   ATP + Deamino-NAD+ + Ammonium -> AMP + H+ + NAD+ + Diphosphate  (cytosol)
   Genes: EcDH1_1902

222. Octanoate non-lipoylated apo domain ligase
   ATP + H+ + octanoate (n-C8:0) -> AMP + octanoate (protein bound) + Diphosphate  (cytosol)
   Genes: EcDH1_3612

223. thiamine kinase, EC 2.7.1.89
   ATP + Thiamin -> ADP + H+ + Thiamin monophosphate  (cytosol)
   Genes: EcDH1_2541

224. tyrosine lyase, EC 4.1.99.19
   S-Adenosyl-L-methionine + NADPH + L-Tyrosine -> p-Cresol + 5'-Deoxyadenosine + dehydroglycine + H+ + L-Methionine + NADP+  (cytosol)
   Genes: EcDH1_4004

225. nmn hydrolysis, EC 3.1.3.-, 3.1.3.5
   H2O + NMN -> Phosphate + N-Ribosylnicotinamide  (extracellular space)
   Genes: EcDH1_0923

226. ribosylnicotinamide kinase, EC 2.7.1.22
   ATP + N-Ribosylnicotinamide -> ADP + H+ + NMN  (cytosol)
   Genes: EcDH1_3608

227. S-adenosylmethione:2-demethylmenaquinone methyltransferase
   2-Demethylmenaquinone 8 + S-Adenosyl-L-methionine -> S-Adenosyl-L-homocysteine + H+ + Menaquinone 8  (cytosol)
   Genes: EcDH1_4146

228. L-aspartate oxidase
   L-Aspartate + Menaquinone 8 -> H+ + Iminoaspartate + Menaquinol 8  (cytosol)
   Genes: EcDH1_1094